TCA cycle IV (2-oxoglutarate decarboxylase) in Acinetobacter baylyi ADP1
Subsystem of Published model iAbaylyiV4, a genome-scale metabolic model of Acinetobacter baylyi ADP1. It holds 1 reaction and 1 gene.
The model file names no subsystems; reactions are grouped by the subsystem or pathway that their identifiers have in BiGG, VMH, KEGG or MetaCyc, so a group may be only a fragment of its pathway.

- isocitrate → glyoxylate + succinate in the cytosol. isocitrate lyase, encoded by ACIAD_RS04985 [ACIAD1084].